Reactions with no subsystem in [Clostridium] sp. CAG:269 (metagenomic species pangenome msp_0578) (part 1 of 2)
Subsystem of Gut microbiome atlas model msp_0578, a genome-scale metabolic model of [Clostridium] sp. CAG:269 (metagenomic species pangenome msp_0578). It holds 399 reactions.

1. Triphosphate phosphohydrolase (rxn00106), EC 3.6.1.25, 3.6.1.1
   Phosphate + PPi => H2O + Triphosphate  (cytosol)

2. adenylate kinase (Inorganic triphosphate) (rxn10052), EC 2.7.4.3
   AMP + H+ + Triphosphate <=> ADP + PPi  (cytosol)

3. Adenosine 3',5'-bisphosphate 3'(2')-phosphohydrolase (rxn00137), EC 3.1.3.7
   H2O + Adenosine 3-5-bisphosphate => Phosphate + AMP + H+  (cytosol)

4. D-Glucose-6-phosphate ketol-isomerase (rxn00558), EC 5.3.1.9
   D-glucose-6-phosphate <=> D-fructose-6-phosphate  (cytosol)

5. Pyrophosphate:D-fructose-6-phosphate 1-phosphotransferase (rxn00551), EC 2.7.1.90
   PPi + D-fructose-6-phosphate => Phosphate + H+ + D-fructose-1,6-bisphosphate  (cytosol)

6. CTP:D-fructose-6-phosphate 1-phosphotransferase (rxn00554), EC 2.7.1.11
   CTP + D-fructose-6-phosphate => CDP + D-fructose-1,6-bisphosphate  (cytosol)

7. CTP:pyruvate O2-phosphotransferase (rxn00411), EC 2.7.1.40
   Phosphoenolpyruvate + CDP => Pyruvate + CTP  (cytosol)

8. rxn05938, EC 1.2.7.1
   CoA + Pyruvate + Oxidizedferredoxin => CO2 + Acetyl-CoA + H+ + Reducedferredoxin  (cytosol)

9. Acetyl-CoA:citrate CoA-transferase (rxn00972), EC 2.8.3.10
   Acetyl-CoA + Citrate <=> Acetate + (3S)-Citryl-CoA  (cytosol)

10. Acetyl-CoA:maltose O-acetyltransferase (rxn01133), EC 2.3.1.79
   Acetyl-CoA + Maltose => CoA + Acetyl-maltose  (cytosol)

11. Acetyl-CoA:carbon-dioxide ligase (ADP-forming) (rxn06673), EC 6.4.1.2
   Acetyl-CoA + Carboxybiotin-carboxyl-carrier protein => Malonyl-CoA + Holo-[carboxylase]  (cytosol)

12. Biomass_Bacteria
   54.613 H2O + 59.98 ATP + 0.001787 NAD + 4.5e-05 NADH + 0.000335 NADPH + 0.000112 NADP + 0.000168 CoA + 0.01128 NH3 + 0.000223 FAD + 0.000223 Pyridoxal phosphate + 0.000223 S-Adenosyl-L-methionine + 0.000279 Acetyl-CoA + 0.2557 L-Glutamate + 0.000223 Heme + 0.003008 Mn2+ + 0.5953 Glycine + 0.003008 Zn2+ + 0.4991 L-Alanine + 0.2091 GTP + 0.3334 L-Lysine + 0.2342 L-Aspartate + 0.000223 GSH + 0.00376 Sulfate + 0.2874 L-Arginine + 0.1298 CTP + 0.2557 L-Glutamine + 0.2097 L-Serine + 0.000223 TPP + 0.003008 Cu2+ + 0.1493 L-Methionine + 0.1401 UTP + 0.004512 Ca2+ + 0.05523 L-Tryptophan + 0.18 L-Phenylalanine + 0.134 L-Tyrosine + 3.1e-05 Malonyl-CoA + 9.8e-05 Succinyl-CoA + 0.08899 L-Cysteine + 0.000223 Tetrahydrofolate + 0.004512 Cl- + 0.4378 L-Leucine + 0.02481 dATP + 0.03327 Putrescine + 0.0921 L-Histidine + 0.000223 5-10-Methylenetetrahydrofolate + 0.2148 L-Proline + 0.2342 L-Asparagine + 0.003008 Co2+ + 0.4119 L-Valine + 0.2465 L-Threonine + 0.000223 10-Formyltetrahydrofolate + 0.000223 Chorismate + 0.000223 Riboflavin + 0.02561 dGTP + 0.007519 Mg + 0.006744 Spermidine + 0.2823 L-Isoleucine + 0.000223 5-Methyltetrahydrofolate + 0.02561 dCTP + 0.02481 TTP + 0.000223 Siroheme + 5.5e-05 Bactoprenyl diphosphate + 0.006767 Fe2+ + 0.006767 fe3 + 0.001345 two linked disacharide tripeptide murein units (uncrosslinked, middle of chain) + 0.000605 two disacharide linked murein units, tripeptide crosslinked tetrapeptide (A2pm->D-ala) (middle of chain) + 0.005381 two linked disacharide tetrapeptide murein units (uncrosslinked, middle of chain) + 0.005448 two disacharide linked murein units, tetrapeptide corsslinked tetrapeptide (A2pm->D-ala) (middle of chain) + 0.000673 three disacharide linked murein units (tetrapeptide crosslinked tetrapeptide (A2pm->D-ala) & tetrapeptide corsslinked tetrapeptide (A2pm->D-ala)) (middle of chain) => 59.81 ADP + 58.8062 Phosphate + 0.7498 PPi + 59.81 H+ + Biomass  (cytosol)

13. biotin-carboxyl-carrier-protein:carbon-dioxide ligase (ADP-forming) (rxn06672), EC 6.3.4.14
   ATP + H2CO3 + Holo-[carboxylase] <=> ADP + Phosphate + H+ + Carboxybiotin-carboxyl-carrier protein  (cytosol)

14. D-glucose O-acetyltransferase (rxn08607), EC 2.3.1.79
   Acetyl-CoA + D-Glucose => CoA + 6-Acetyl-D-glucose  (cytosol)

15. Spermidine acetyltransferase (N8) (rxn09265), EC 2.3.1.57
   Acetyl-CoA + Spermidine => CoA + H+ + N8-Acetylspermidine  (cytosol)

16. Spermidine acetyltransferase (spermine) (rxn09949), EC 2.3.1.57
   2 Acetyl-CoA + Spermine => 2 CoA + 2 H+ + N1,N12-Diacetylspermine  (cytosol)

17. Acetyl-CoA:histone acetyltransferase (rxn11984), EC 2.3.1.48
   Acetyl-CoA + Histone-L-lysine => CoA + Acetylhistone  (cytosol)

18. L-Glutamate:ferredoxin oxidoreductase (transaminating) (rxn05760), EC 1.4.7.1
   2 L-Glutamate + Oxidizedferredoxin <=> 2-Oxoglutarate + L-Glutamine + 2 H+ + Reducedferredoxin  (cytosol)

19. 2-oxoglutarate synthase (rev) (rxn05939), EC 1.2.7.3
   CO2 + H+ + Succinyl-CoA + Reducedferredoxin <=> CoA + 2-Oxoglutarate + Oxidizedferredoxin  (cytosol)

20. Reduced ferredoxin:H+ oxidoreductase (rxn05759), EC 1.12.7.2
   2 Oxidizedferredoxin + H2 => 2 H+ + 2 Reducedferredoxin  (cytosol)

21. 2-oxobutanoate:ferredoxin 2-oxidoreductase (CoA-propionylating) (rxn05940), EC 1.2.7.1, 1.2.7.2
   CoA + 2-Oxobutyrate + Oxidizedferredoxin <=> CO2 + H+ + Propionyl-CoA + Reducedferredoxin  (cytosol)

22. Phosphoenolpyruvate:protein-L-histidine N-pros-phosphotransferase (rxn06200), EC 2.7.3.9
   Pyruvate + H+ + Protein N-pros-phosphohistidine => Phosphoenolpyruvate + Protein histidine  (cytosol)

23. UTP:pyruvate O2-phosphotransferase (rxn00460), EC 2.7.1.40
   UDP + Phosphoenolpyruvate => Pyruvate + UTP  (cytosol)

24. PDH2 (rxn10951), EC 1.2.7.1
   CoA + Pyruvate + FMN + H+ => CO2 + Acetyl-CoA + FMNH2  (cytosol)

25. TMDSf (rxn11007), EC 2.1.1.45
   5-10-Methylenetetrahydrofolate + dUMP + FMNH2 <=> FMN + Tetrahydrofolate + dTMP  (cytosol)

26. 5,6,7,8-Tetrahydrofolate:NAD+ oxidoreductase (rxn00685), EC 1.5.1.3
   NAD + Tetrahydrofolate => NADH + 3 H+ + Folate  (cytosol)

27. 5,6,7,8-Tetrahydrofolate:NADP+ oxidoreductase (rxn00687), EC 1.5.1.3
   NADP + Tetrahydrofolate => NADPH + 3 H+ + Folate  (cytosol)

28. Hypothetical enzyme (rxn13147)
   H2O + Pyruvate + Glyceraldehyde3-phosphate => Phosphate + CO2 + 1-Deoxy-D-xylulose  (cytosol)

29. thiazole synthesis from xylulose (rxn10816)
   L-Tyrosine + L-Cysteine + 1-Deoxy-D-xylulose => H2O + CO2 + NH3 + Pyruvate + 2 H+ + 4-Methyl-5--2-hydroxyethyl-thiazole + 4-Hydroxy-benzylalcohol  (cytosol)

30. rxn90004, EC 2.7.1.40
   Pyruvate + dCTP <=> Phosphoenolpyruvate + dCDP  (cytosol)

31. ITP:pyruvate O2-phosphotransferase (rxn00517), EC 2.7.1.40
   Phosphoenolpyruvate + IDP => Pyruvate + ITP  (cytosol)

32. rxn90005, EC 2.7.1.40
   Pyruvate + TTP <=> Phosphoenolpyruvate + dTDP  (cytosol)

33. ITP:D-fructose-6-phosphate 1-phosphotransferase (rxn00557), EC 2.7.1.11
   ITP + D-fructose-6-phosphate => IDP + D-fructose-1,6-bisphosphate  (cytosol)

34. adentylate kinase (ITP) (rxn08067), EC 2.7.4.3
   AMP + ITP <=> ADP + IDP  (cytosol)

35. ITP:Sedoheptulose 7-phosphate 1-phosphotransferase (rxn01348), EC 2.7.1.11
   ITP + Sedoheptulose7-phosphate => IDP + Sedoheptulose 1,7-bisphosphate  (cytosol)

36. 4-hydroxy-benzyl-alcohol dehydrogenase (rxn12239)
   NAD + 4-Hydroxy-benzylalcohol <=> NADH + H+ + p-Hydroxybenzaldehyde  (cytosol)

37. UTP:D-fructose-6-phosphate 1-phosphotransferase (rxn00556), EC 2.7.1.11
   UTP + D-fructose-6-phosphate => UDP + D-fructose-1,6-bisphosphate  (cytosol)

38. UTP:Sedoheptulose 7-phosphate 1-phosphotransferase (rxn01347), EC 2.7.1.11
   UTP + Sedoheptulose7-phosphate => UDP + Sedoheptulose 1,7-bisphosphate  (cytosol)

39. UDP-N-acetylglucosamine diphosphorylase (rxn09486), EC 2.7.7.23
   UTP + N-Acetyl-D-glucosamine1-phosphate <=> PPi + UDP-N-acetyl-D-galactosamine  (cytosol)

40. UDP-N-acetyl-D-galactosamine pyrophosphohydrolase (periplasm) (rxn09340), EC 3.6.1.45
   H2O + UDP-N-acetyl-D-galactosamine => UMP + N-Acetyl-D-galactosamine 1-phosphate  (cytosol)

41. UDPMurAc(oyl-L-Ala-D-gamma-Glu-L-Lys-D-Ala-D-Ala):undecaprenyl- (rxn03902), EC 2.7.8.13
   Undecaprenylphosphate + UDP-N-acetylmuramoyl-L-alanyl-D-glutamyl-L-lysyl-D-alanyl-D-alanine <=> UMP + N-acetylmuramoyl-L-alanyl-D-glutamyl-L-lysyl-D-alanyl-D-alanine-diphosphoundecaprenol  (cytosol)

42. UDP-N-acetylglucosamine-N-acetylmuramyl-(pentapeptide)pyrophosphoryl-undecaprenol N-acetylglucosamine transferase (rxn03405), EC 2.4.1.227
   UDP-N-acetylglucosamine + N-acetylmuramoyl-L-alanyl-D-glutamyl-L-lysyl-D-alanyl-D-alanine-diphosphoundecaprenol <=> UDP + Undecaprenyl-diphospho-N-acetylmuramoyl-(N-acetylglucosamine)-L-alanyl-D-glutamyl-L-lysyl-D-alanyl-D-alanine  (cytosol)

43. Undecaprenyl-diphospho-N-acetylmuramoyl-(N-acetylglucosamine)- (rxn03406), EC 6.3.1.2
   ATP + NH3 + Undecaprenyl-diphospho-N-acetylmuramoyl-(N-acetylglucosamine)-L-alanyl-D-glutamyl-L-lysyl-D-alanyl-D-alanine => ADP + Phosphate + H+ + Undecaprenyl-diphospho-N-acetylmuramoyl-(N-acetylglucosamine)-L-alanyl-D-glutaminyl-L-lysyl-D-alanyl-D-alanine  (cytosol)

44. L-Alanyl-tRNA:UDP-N-acetylmuramoyl-L-alanyl-D-glutamyl-L-lysyl-D- (rxn06836), EC 2.3.2.10
   Undecaprenyl-diphospho-N-acetylmuramoyl-(N-acetylglucosamine)-L-alanyl-D-glutaminyl-L-lysyl-D-alanyl-D-alanine + 5 Glycyl-tRNA(Gly) => 5 H+ + Undecaprenyl-diphospho-N-acetylmuramoyl-(N-acetylglucosamine)-L- alanyl-D-glutaminyl-L-lysyl-(glycyl)5-D-alanyl-D-alanine + 5 tRNA(Gly)  (cytosol)

45. L-Alanyl-tRNA:UDP-N-acetylmuramoyl-L-alanyl-D-glutamyl-L-lysyl-D- (rxn06837), EC 2.3.2.10
   4 H+ + Undecaprenyl-diphospho-N-acetylmuramoyl-(N-acetylglucosamine)-L- alanyl-D-isoglutaminyl-L-lysyl-(glycyl)5-D-alanyl-D-alanine + 5 tRNA(Gly) => Undecaprenyl-diphospho-N-acetylmuramoyl-(N-acetylglucosamine)-L-alanyl-D-isoglutaminyl-L-lysyl-D-alanyl-D-alanine + 5 Glycyl-tRNA(Gly)  (cytosol)

46. L-Alanyl-tRNA:UDP-N-acetylmuramoyl-L-alanyl-D-glutamyl-L-lysyl-D- (rxn06838), EC 2.3.2.10
   Undecaprenyl-diphospho-N-acetylmuramoyl-(N-acetylglucosamine)-L-alanyl-D-glutaminyl-meso-2,6-diaminopimeloyl-D-alanyl-D-alanine + 5 Glycyl-tRNA(Gly) => 5 H+ + Undecaprenyl-diphospho-N-acetylmuramoyl-(N-acetylglucosamine)-L- alanyl-D-glutaminyl-meso-2,6-diaminopimeloyl-(glycyl)5-D-alanyl-D- alanine + 5 tRNA(Gly)  (cytosol)

47. CTP:Sedoheptulose 7-phosphate 1-phosphotransferase (rxn01346), EC 2.7.1.11
   CTP + Sedoheptulose7-phosphate => CDP + Sedoheptulose 1,7-bisphosphate  (cytosol)

48. CDP-diacylglycerol synthetase (n-C12:0) (rxn08306), EC 2.7.7.41
   CTP + 1,2-didodecanoyl-sn-glycerol 3-phosphate <=> PPi + CDP-1,2-didodecanoylglycerol  (cytosol)

49. Phosphatidylglycerol synthase (n-C12:0) (rxn09108), EC 2.7.8.5
   Glycerol-3-phosphate + CDP-1,2-didodecanoylglycerol <=> CMP + Phosphatidylglycerophosphate didodecanoyl  (cytosol)

50. CDP-diacylglycerol synthetase (n-C14:0) (rxn08307), EC 2.7.7.41
   CTP + 1,2-ditetradecanoyl-sn-glycerol 3-phosphate <=> PPi + CDP-1,2-ditetradecanoylglycerol  (cytosol)

51. Phosphatidylglycerol synthase (n-C14:0) (rxn09109), EC 2.7.8.5
   Glycerol-3-phosphate + CDP-1,2-ditetradecanoylglycerol <=> CMP + Phosphatidylglycerophosphate ditetradecanoyl  (cytosol)

52. CDP-diacylglycerol synthetase (n-C14:1) (rxn08308), EC 2.7.7.41
   CTP + 1,2-ditetradec-7-enoyl-sn-glycerol 3-phosphate <=> PPi + CDP-1,2-ditetradec-7-enoylglycerol  (cytosol)

53. Phosphatidylglycerol synthase (n-C14:1) (rxn09110), EC 2.7.8.5
   Glycerol-3-phosphate + CDP-1,2-ditetradec-7-enoylglycerol <=> CMP + Phosphatidylglycerophosphate ditetradec-7-enoyl  (cytosol)

54. CDP-diacylglycerol synthetase (n-C16:0) (rxn08309), EC 2.7.7.41
   CTP + 1,2-dihexadecanoyl-sn-glycerol 3-phosphate <=> PPi + CDP-1,2-dihexadecanoylglycerol  (cytosol)

55. Phosphatidylglycerol synthase (n-C16:0) (rxn09111), EC 2.7.8.5
   Glycerol-3-phosphate + CDP-1,2-dihexadecanoylglycerol => CMP + Phosphatidylglycerophosphate dihexadecanoyl  (cytosol)

56. CDP-diacylglycerol synthetase (n-C16:1) (rxn08310), EC 2.7.7.41
   CTP + 1,2-dihexadec-9-enoyl-sn-glycerol 3-phosphate <=> PPi + CDP-1,2-dihexadec-9-enoylglycerol  (cytosol)

57. Phosphatidylglycerol synthase (n-C16:1) (rxn09112), EC 2.7.8.5
   Glycerol-3-phosphate + CDP-1,2-dihexadec-9-enoylglycerol <=> CMP + Phosphatidylglycerophosphate dihexadec-9-enoyl  (cytosol)

58. CDP-diacylglycerol synthetase (n-C18:0) (rxn08311), EC 2.7.7.41
   CTP + 1,2-dioctadecanoyl-sn-glycerol 3-phosphate <=> PPi + CDP-1,2-dioctadecanoylglycerol  (cytosol)

59. Phosphatidylglycerol synthase (n-C18:0) (rxn09113), EC 2.7.8.5
   Glycerol-3-phosphate + CDP-1,2-dioctadecanoylglycerol <=> CMP + Phosphatidylglycerophosphate dioctadecanoyl  (cytosol)

60. CDP-diacylglycerol synthetase (n-C18:1) (rxn08312), EC 2.7.7.41
   CTP + 1,2-dioctadec-11-enoyl-sn-glycerol 3-phosphate <=> PPi + CDP-1,2-dioctadec-11-enoylglycerol  (cytosol)

61. Phosphatidylglycerol synthase (n-C18:1) (rxn09114), EC 2.7.8.5
   Glycerol-3-phosphate + CDP-1,2-dioctadec-11-enoylglycerol <=> CMP + Phosphatidylglycerophosphate dioctadec-11-enoyl  (cytosol)

62. ribonucleoside-triphosphate reductase (CTP) (flavodoxin) (rxn09237)
   CTP + flavodoxin (reduced) <=> H2O + dCTP + flavodoxin (oxidized)  (cytosol)

63. flavodoxin reductase (NADPH) (rxn08519), EC 1.18.1.2
   NADPH + H+ + flavodoxin (oxidized) <=> NADP + flavodoxin (reduced)  (cytosol)

64. ribonucleoside-triphosphate reductase (ATP) (flavodoxin) (rxn09235)
   ATP + flavodoxin (reduced) <=> H2O + dATP + flavodoxin (oxidized)  (cytosol)

65. rxn90003, EC 2.7.2.3
   H+ + dATP + 3-Phosphoglycerate <=> dADP + 1,3-Bisphospho-D-glycerate  (cytosol)

66. rxn90002, EC 2.7.2.3
   H+ + 3-Phosphoglycerate + dGTP <=> 1,3-Bisphospho-D-glycerate + dGDP  (cytosol)

67. mevalonate kinase (ctp) (rxn09616), EC 2.7.1.36
   CTP + Mevalonic acid => CDP + 5-phosphomevalonate  (cytosol)

68. phosphopantothenate-cysteine ligase (rxn10003), EC 6.3.2.5
   CTP + L-Cysteine + 4-phosphopantothenate => Phosphate + H+ + CDP + (R)-4'-Phosphopantothenoyl-L-cysteine  (cytosol)

69. isoheptadecanoyl-phosphatidate cytidylyltransferase (rxn10220), EC 2.7.7.41
   CTP + 1,2-diisoheptadecanoyl-sn-glycerol 3-phosphate <=> PPi + CDP-1,2-diisoheptadecanoylglycerol  (cytosol)

70. isoheptadecanoyl-CDPdiacylglycerol:sn-glycerol-3-phosphate 3-phosphatidyltransferase (rxn10259), EC 2.7.8.5
   Glycerol-3-phosphate + CDP-1,2-diisoheptadecanoylglycerol => CMP + Diisoheptadecanoylphosphatidylglycerophosphate  (cytosol)

71. anteisoheptadecanoyl-phosphatidate cytidylyltransferase (rxn10221), EC 2.7.7.41
   CTP + 1,2-dianteisoheptadecanoyl-sn-glycerol 3-phosphate <=> PPi + CDP-1,2-dianteisoheptadecanoylglycerol  (cytosol)

72. anteisoheptadecanoyl-CDPdiacylglycerol:sn-glycerol-3-phosphate 3-phosphatidyltransferase (rxn10260), EC 2.7.8.5
   Glycerol-3-phosphate + CDP-1,2-dianteisoheptadecanoylglycerol => CMP + Dianteisoheptadecanoylphosphatidylglycerophosphate  (cytosol)

73. isotetradecanoyl-phosphatidate cytidylyltransferase (rxn10222), EC 2.7.7.41
   CTP + 1,2-diisotetradecanoyl-sn-glycerol 3-phosphate <=> PPi + CDP-1,2-diisotetradecanoylglycerol  (cytosol)

74. isotetradecanoyl-CDPdiacylglycerol:sn-glycerol-3-phosphate 3-phosphatidyltransferase (rxn10261), EC 2.7.8.5
   Glycerol-3-phosphate + CDP-1,2-diisotetradecanoylglycerol => CMP + Diisotetradecanoylphosphatidylglycerophosphate  (cytosol)

75. isopentadecanoyl-phosphatidate cytidylyltransferase (rxn10223), EC 2.7.7.41
   CTP + 1,2-diisopentadecanoyl-sn-glycerol 3-phosphate <=> PPi + CDP-1,2-diisopentadecanoylglycerol  (cytosol)

76. isopentadecanoyl-CDPdiacylglycerol:sn-glycerol-3-phosphate 3-phosphatidyltransferase (rxn10262), EC 2.7.8.5
   Glycerol-3-phosphate + CDP-1,2-diisopentadecanoylglycerol => CMP + Diisopentadecanoylphosphatidylglycerophosphate  (cytosol)

77. anteisopentadecanoyl-phosphatidate cytidylyltransferase (rxn10224), EC 2.7.7.41
   CTP + 1,2-dianteisopentadecanoyl-sn-glycerol 3-phosphate <=> PPi + CDP-1,2-dianteisopentadecanoylglycerol  (cytosol)

78. anteisopentadecanoyl-CDPdiacylglycerol:sn-glycerol-3-phosphate 3-phosphatidyltransferase (rxn10263), EC 2.7.8.5
   Glycerol-3-phosphate + CDP-1,2-dianteisopentadecanoylglycerol => CMP + Dianteisopentadecanoylphosphatidylglycerophosphate  (cytosol)

79. isohexadecanoyl-phosphatidate cytidylyltransferase (rxn10225), EC 2.7.7.41
   CTP + 1,2-diisohexadecanoyl-sn-glycerol 3-phosphate <=> PPi + CDP-1,2-diisohexadecanoylglycerol  (cytosol)

80. isohexadecanoyl-CDPdiacylglycerol:sn-glycerol-3-phosphate 3-phosphatidyltransferase (rxn10264), EC 2.7.8.5
   Glycerol-3-phosphate + CDP-1,2-diisohexadecanoylglycerol => CMP + Diisohexadecanoylphosphatidylglycerophosphate  (cytosol)

81. D-Mannose-6-phosphate ketol-isomerase (rxn00559), EC 5.3.1.8
   D-mannose-6-phosphate <=> D-fructose-6-phosphate  (cytosol)

82. S-(5-deoxy-D-ribos-5-yl)-L-homocysteine homocysteine-lyase (rxn00955), EC 4.4.1.21
   H2O + S-Ribosylhomocysteine => D-Ribose + Homocysteine  (cytosol)

83. ATP:cellobiose 6-phosphotransferase (rxn01049), EC 2.7.1.85
   ATP + CELB => ADP + cellobiose 6-phoshate  (cytosol)

84. N-Acyl-O-acetylneuraminate O-acetylesterase (rxn01321), EC 3.1.1.53
   H2O + N-Acetyl-O-acetylneuraminate => Acetate + H+ + Neu5Ac  (cytosol)

85. Pyrimidine-5'-nucleotide phosphoribo(deoxyribo)hydrolase (rxn01562), EC 3.2.2.10
   H2O + Pyrimidine 5'-nucleotide => 3 H+ + ribose-5-phosphate + Pyrimidine  (cytosol)

86. D-Sedoheptulose-7-phosphate:thiamin diphosphate (rxn04678), EC 2.2.1.1
   TPP + Sedoheptulose7-phosphate <=> ribose-5-phosphate + 2-(1,2-Dihydroxyethyl)-TPP  (cytosol)

87. D-xylulose-5-phosphate:thiamin diphosphate (rxn04676), EC 2.2.1.1, 2.2.1.3
   TPP + D-Xylulose5-phosphate <=> Glyceraldehyde3-phosphate + 2-(1,2-Dihydroxyethyl)-TPP  (cytosol)

88. Pyrimidine-nucleoside:orthophosphate alpha-D-ribosyltransferase (rxn01650), EC 2.4.2.2
   Phosphate + N-D-Ribosylpyrimidine <=> Pyrimidine + Ribose 1-phosphate  (cytosol)

89. Purine nucleoside:orthophosphate ribosyltransferase (rxn01684), EC 2.4.2.1
   Phosphate + H+ + Nebularine <=> Purine + Ribose 1-phosphate  (cytosol)

90. ATP:streptomycin 3''-adenylyltransferase (rxn01594), EC 2.7.7.47
   ATP + Streptomycin => PPi + 3''-Adenylylstreptomycin  (cytosol)

91. Shikimate:NADP+ 5-oxidoreductase (rxn01741), EC 1.1.1.25
   NADPH + H+ + 5-Dehydroshikimate => NADP + Shikimate  (cytosol)

92. 5alpha-cholestan-3-one:NADP+ delta7-oxidoreductase (rxn01901), EC 1.3.1.22
   NADPH + H+ + Cholestenone => NADP + 5alpha-Cholestan-3-one  (cytosol)

93. 2-Acyl-sn-glycero-3-phosphocholine acylhydrolase (rxn01982), EC 3.1.1.5
   H2O + 3-Lysolecithin => Carboxylic acid + H+ + Glycerophosphocholine  (cytosol)

94. (R)-10-Hydroxystearate 10-hydro-lyase (rxn02023), EC 4.2.1.53
   H2O + Oleate => (R)-10-Hydroxystearate  (cytosol)

95. dTDPglucose 4-epimerase (rxn02138), EC 5.1.3.2
   dTDPglucose <=> dTDP-galactose  (cytosol)

96. 3'-Ribonucleotide phosphohydrolase (rxn02195), EC 3.1.3.6
   H2O + 3'-Ribonucleotide => Phosphate + H+ + Ribonucleoside  (cytosol)

97. 1-Palmitoylglycerol-3-phosphate:NADP+ oxidoreductase (rxn02410), EC 1.1.1.101
   NADPH + H+ + Palmitoylglycerone phosphate => NADP + 1-Palmitoylglycerol 3-phosphate  (cytosol)

98. Nucleoside-2',3'-cyclic-phosphate 3'-nucleotidohydrolase (rxn02454), EC 3.1.4.16
   H2O + 2',3'-Cyclic nucleotide => Nucleoside 3'-phosphate  (cytosol)

99. N-Acetylmuramoyl-Ala amidohydrolase (rxn02875), EC 3.5.1.28
   H2O + N-Acetylmuramoyl-Ala <=> L-Alanine + N-Acetyl-D-muramoate  (cytosol)

100. N-Acetylmuramoyl-Ala amidohydrolase (rxn14346), EC 3.5.1.28
   H2O + N-Acetylmuramoyl-Ala <=> L-Alanine + N-Acetylmuramate  (cytosol)

101. Trihexosylceramide N-acetylhexosaminohydrolase (rxn02922), EC 3.2.1.52
   H2O + Globoside => N-Acetyl-D-chondrosamine + Trihexosylceramide  (cytosol)

102. 3-Phospho-D-erythronate hydro-lyase (rxn02936), EC 4.2.1.11
   3-Phospho-D-erythronate <=> H2O + Phosphoenol-4-deoxy-3-tetrulosonate  (cytosol)

103. (S)-4-Amino-5-oxopentanoate:NADP+ 5-oxidoreductase (rxn02990), EC 1.2.1.41
   NADP + Phosphate + L-Glutamate1-semialdehyde <=> NADPH + L-Glutamyl 1-phosphate  (cytosol)

104. Glycoprotein-N-acetyl-D-glucosaminyl-phospho-D-mannose (rxn03036), EC 3.1.4.45
   H2O + Glycoprotein N-acetyl-D-glucosaminyl-phospho-D-mannose => N-Acetyl-D-glucosamine + Glycoprotein phospho-D-mannose  (cytosol)

105. Glycodeoxycholate amidohydrolase (rxn03094), EC 3.5.1.24
   H2O + Glycodeoxycholate <=> Glycine + Deoxycholate  (cytosol)

106. aminopeptidase (pro-gly) (rxn08133), EC 3.4.11.2
   H2O + L-Prolinylglycine <=> Glycine + L-Proline  (cytosol)

107. proline oxidase (rxn13741), EC 1.5.1.2
   L-Proline + Ubiquinone-8 => H+ + 1-Pyrroline-5-carboxylate + Ubiquinol-8  (cytosol)

108. Taurodeoxycholate amidohydrolase (rxn03095), EC 3.5.1.24
   H2O + Taurodeoxycholate <=> Taurine + Deoxycholate  (cytosol)

109. 1-(1-Alkenyl)-sn-glycero-3-phosphocholine acylhydrolase (rxn03102), EC 3.1.1.5
   H2O + 1-Alkenylglycerophosphocholine => H+ + Glycerophosphocholine + Alkenate  (cytosol)

110. ATP:L-methione S-adenosyltransferase (rxn03264), EC 2.5.1.6
   H2O + ATP + Selenomethionine <=> Phosphate + PPi + Se-Adenosylselenomethionine  (cytosol)

111. dTDP-6-deoxy-L-mannose:NADP+ 4-oxidoreductase (rxn03269), EC 1.1.1.133
   NADPH + H+ + GDP-4-oxo-L-rhamnose => NADP + GDP-L-rhamnose  (cytosol)

112. rxn03282, EC 1.1.1.1
   NAD + 5beta-Cholestane-3alpha,7alpha,26-triol <=> NADH + H+ + 3alpha,7alpha-Dihydroxy-5beta-cholestan-26-al  (cytosol)

113. Selenocystathionine Lysteine-lyase (deaminating) (rxn03374), EC 4.4.1.1
   H2O + Selenocystathionine <=> NH3 + 2-Oxobutyrate + Selenocysteine  (cytosol)

114. Bilirubin beta-diglucuronide glucuronosohydrolase (rxn03387), EC 3.2.1.31
   2 H2O + 4 H+ + Bilirubin-bisglucuronoside => 2 Glucuronate + D-Urobilinogen  (cytosol)

115. Bilirubin beta-diglucuronide glucuronosohydrolase (rxn11641), EC 1.-.-.-, 3.2.1.31
   2 H2O + 6 H+ + Bilirubin-bisglucuronoside + Donor <=> 2 Glucuronate + D-Urobilinogen + Oxidized donor  (cytosol)

116. donor:hydrogen-peroxide oxidoreductase (rxn06406), EC 1.11.1.7, 1.11.1.16
   H2O2 + Donor <=> 2 H2O + Oxidized donor  (cytosol)

117. Undecaprenyl-diphospho-N-acetylmuramoyl-(N-acetylglucosamine)- (rxn03409), EC 6.3.1.2
   ATP + NH3 + Undecaprenyl-diphospho-N-acetylmuramoyl--N-acetylglucosamine-L-ala-D-glu-meso-2-6-diaminopimeloyl-D-ala-D-ala => ADP + Phosphate + H+ + Undecaprenyl-diphospho-N-acetylmuramoyl-(N-acetylglucosamine)-L-alanyl-D-glutaminyl-meso-2,6-diaminopimeloyl-D-alanyl-D-alanine  (cytosol)

118. Acylneuraminyl hydrolase (rxn03465), EC 3.2.1.18
   H2O + GQ1 => Neu5Ac + GT1b  (cytosol)

119. rxn03467, EC 3.2.1.18
   H2O + GT1b => Neu5Ac + GD1b  (cytosol)

120. rxn03548, EC 1.1.1.1
   trans-3-Chloro-2-propene-1-ol => 2 H+ + 3-Chloroallyl aldehyde  (cytosol)

121. rxn03549, EC 1.1.1.1
   cis-3-Chloro-2-propene-1-ol => 2 H+ + 3-Chloroallyl aldehyde  (cytosol)

122. trans-hexaprenyltranstransferase (rxn03891), EC 2.5.1.30
   Isopentenyldiphosphate + all-trans-Hexaprenyl diphosphate => PPi + all-trans-Heptaprenyl diphosphate  (cytosol)

123. rxn12008, EC 2.5.1.-
   Isopentenyldiphosphate + all-trans-Heptaprenyl diphosphate => PPi + Farnesylfarnesylgeraniol  (cytosol)

124. (E)-octaprenyl-diphosphate:isopentenyl-diphosphate (rxn05028), EC 2.5.1.11
   Isopentenyldiphosphate + Farnesylfarnesylgeraniol => PPi + Solanesyl diphosphate  (cytosol)

125. (E)-nonaprenyl-diphosphate:isopentenyl-diphosphatenonaprenyltranstransferase (rxn14012), EC 2.5.1.-
   Isopentenyldiphosphate + Solanesyl diphosphate => PPi + all trans Decaprenyl diphosphate  (cytosol)

126. di-trans,poly-cis-decaprenyl-diphosphate:isopentenyl-diphosphate (rxn05030), EC 2.5.1.31
   Isopentenyldiphosphate + all trans Decaprenyl diphosphate => PPi + Bactoprenyl diphosphate  (cytosol)

127. murein polymerizing transglycosylase 2 (three linked units) (rxn08958)
   Undecaprenyl-diphospho-N-acetylmuramoyl--N-acetylglucosamine-L-ala-D-glu-meso-2-6-diaminopimeloyl-D-ala-D-ala + two linked disacharide pentapeptide murein units (uncrosslinked, middle of chain) <=> Bactoprenyl diphosphate + three linked disacharide pentapeptide murein units (uncrosslinked, middle of chain)  (cytosol)

128. murein crosslinking transpeptidase 1A:(A2pm->D-ala) (periplasm) (rxn08889)
   three linked disacharide pentapeptide murein units (uncrosslinked, middle of chain) <=> 2 D-Alanine + three disacharide linked murein units (pentapeptide crosslinked tetrapeptide (A2pm->D-ala) tetrapeptide corsslinked tetrapeptide (A2pm->D-ala)) (middle of chain)  (cytosol)

129. murein D,D-carboxypeptidase (murein5px4p) (periplasm) (rxn08890), EC 3.4.16.4
   H2O + two disacharide linked murein units, pentapeptide crosslinked tetrapeptide (A2pm->D-ala) (middle of chain) <=> D-Alanine + two disacharide linked murein units, tetrapeptide corsslinked tetrapeptide (A2pm->D-ala) (middle of chain)  (cytosol)

130. murein D,D-carboxypeptidase (murein5px4px4p) (periplasm) (rxn08891), EC 3.4.16.4
   H2O + three disacharide linked murein units (pentapeptide crosslinked tetrapeptide (A2pm->D-ala) tetrapeptide corsslinked tetrapeptide (A2pm->D-ala)) (middle of chain) <=> D-Alanine + three disacharide linked murein units (tetrapeptide crosslinked tetrapeptide (A2pm->D-ala) & tetrapeptide corsslinked tetrapeptide (A2pm->D-ala)) (middle of chain)  (cytosol)

131. murein D,D-carboxypeptidase (murein5p5p) (periplasm) (rxn08892), EC 3.4.16.4
   H2O + two linked disacharide pentapeptide murein units (uncrosslinked, middle of chain) <=> D-Alanine + two linked disacharide pentapeptide and tetrapeptide murein units (uncrosslinked, middle of chain)  (cytosol)

132. murein D,D-carboxypeptidase (murein5p4p) (periplasm) (rxn08893), EC 3.4.16.4
   H2O + two linked disacharide pentapeptide and tetrapeptide murein units (uncrosslinked, middle of chain) <=> D-Alanine + two linked disacharide tetrapeptide murein units (uncrosslinked, middle of chain)  (cytosol)

133. murein D,D-carboxypeptidase (murein5p3p) (periplasm) (rxn08894), EC 3.4.16.4
   H2O + two linked disacharide pentapeptide and tripeptide murein units (uncrosslinked, middle of chain) <=> D-Alanine + two linked disacharide tetrapeptide and tripeptide murein units (uncrosslinked, middle of chain)  (cytosol)

134. murein L,D-carboxypeptidase (murein4p4p) (periplasm) (rxn08927), EC 3.4.17.13
   H2O + two linked disacharide tetrapeptide murein units (uncrosslinked, middle of chain) <=> D-Alanine + two linked disacharide tetrapeptide and tripeptide murein units (uncrosslinked, middle of chain)  (cytosol)

135. murein L,D-carboxypeptidase (murein4p3p) (periplasm) (rxn08929), EC 3.4.17.13
   H2O + two linked disacharide tetrapeptide and tripeptide murein units (uncrosslinked, middle of chain) <=> D-Alanine + two linked disacharide tripeptide murein units (uncrosslinked, middle of chain)  (cytosol)

136. murein D,D-endopeptidase (murein5px4p) (periplasm) (rxn08897)
   H2O + two disacharide linked murein units, pentapeptide crosslinked tetrapeptide (A2pm->D-ala) (middle of chain) <=> two linked disacharide pentapeptide and tetrapeptide murein units (uncrosslinked, middle of chain)  (cytosol)

137. nitric oxide, NAD(P)H2:oxygen oxidoreductase (rxn03990), EC 1.14.12.17
   NADH + 2 O2 + 2 NO => NAD + H+ + 2 Nitrate  (cytosol)

138. nitric oxide, NADPH2:oxygen oxidoreductase (rxn03991), EC 1.14.12.17
   NADPH + 2 O2 + 2 NO => NADP + H+ + 2 Nitrate  (cytosol)

139. L-iditol:NAD+ 2-oxidoreductase (rxn04943), EC 1.1.1.14
   NADH + H+ + L-Sorbose => NAD + L-Iditol  (cytosol)

140. 5'-ribonucleotide phosphohydrolase (rxn05050), EC 3.1.3.5
   H2O + 5'-Ribonucleotide => Phosphate + H+ + Ribonucleoside  (cytosol)

141. S-prenyl-L-cysteine:oxygen oxidoreductase (rxn05089), EC 1.8.3.5
   H2O + O2 + Prenyl-L-cysteine => H2O2 + L-Cysteine + Prenal  (cytosol)

142. FACOAL140(ISO) (rxn05247), EC 6.2.1.3
   ATP + CoA + H+ + fa1 => PPi + AMP + fa1coa  (cytosol)

143. G3POA_BS (rxn05269), EC 2.3.1.15
   Glycerol-3-phosphate + 0.1 Palmitoyl-CoA + 0.03 strcoa + 0.03 Myristoyl-CoA + 0.07 fa11coa + 0.17 fa12coa + 0.01 fa1coa + 0.2 fa3coa + 0.34 fa4coa + 0.05 fa6coa <=> CoA + 0.01 1ag3p_BS  (cytosol)

144. glycerol-3-phosphate O-acyltransferase (rxn10410), EC 2.3.1.15
   Glycerol-3-phosphate + 0.1 Palmitoyl-CoA + 0.03 strcoa + 0.03 Myristoyl-CoA + 0.07 Iso-C17:0 CoA + 0.17 Anteiso-C17:0 CoA + 0.01 Iso-C14:0 CoA + 0.2 Iso-C15:0 CoA + 0.34 Anteiso-C15:0 CoA + 0.05 Iso-C16:0 CoA <=> CoA + 0.01 1ag3p_BS  (cytosol)

145. isotetradecanoyl-glycerol-3-phosphate O-acyltransferase (rxn10207), EC 2.3.1.15
   Glycerol-3-phosphate + fa1coa => CoA + 1-isotetradecanoyl-sn-glycerol 3-phosphate  (cytosol)

146. isotetradecanoyl-1-acylglycerol-3-phosphate O-acyltransferase (rxn10216), EC 2.3.1.51
   fa1coa + 1-isotetradecanoyl-sn-glycerol 3-phosphate => CoA + 1,2-diisotetradecanoyl-sn-glycerol 3-phosphate  (cytosol)

147. FACOAL150(anteiso) (rxn05248), EC 6.2.1.3
   ATP + CoA + H+ + fa4 => PPi + AMP + fa4coa  (cytosol)

148. anteisopentadecanoyl-glycerol-3-phosphate O-acyltransferase (rxn10209), EC 2.3.1.15
   Glycerol-3-phosphate + fa4coa => CoA + 1-anteisopentadecanoyl-sn-glycerol 3-phosphate  (cytosol)

149. anteisopentadecanoyl-1-acylglycerol-3-phosphate O-acyltransferase (rxn10218), EC 2.3.1.51
   fa4coa + 1-anteisopentadecanoyl-sn-glycerol 3-phosphate => CoA + 1,2-dianteisopentadecanoyl-sn-glycerol 3-phosphate  (cytosol)

150. FACOAL150(ISO) (rxn05249), EC 6.2.1.3
   ATP + CoA + H+ + fa3 => PPi + AMP + fa3coa  (cytosol)

151. isopentadecanoyl-glycerol-3-phosphate O-acyltransferase (rxn10208), EC 2.3.1.15
   Glycerol-3-phosphate + fa3coa => CoA + 1-isopentadecanoyl-sn-glycerol 3-phosphate  (cytosol)

152. isopentadecanoyl-1-acylglycerol-3-phosphate O-acyltransferase (rxn10217), EC 2.3.1.51
   fa3coa + 1-isopentadecanoyl-sn-glycerol 3-phosphate => CoA + 1,2-diisopentadecanoyl-sn-glycerol 3-phosphate  (cytosol)

153. FACOAL160(ISO) (rxn05250), EC 6.2.1.3
   ATP + CoA + H+ + fa6 => PPi + AMP + fa6coa  (cytosol)

154. isohexadecanoyl-glycerol-3-phosphate O-acyltransferase (rxn10210), EC 2.3.1.15
   Glycerol-3-phosphate + fa6coa => CoA + 1-isohexadecanoyl-sn-glycerol 3-phosphate  (cytosol)

155. isohexadecanoyl-1-acylglycerol-3-phosphate O-acyltransferase (rxn10219), EC 2.3.1.51
   fa6coa + 1-isohexadecanoyl-sn-glycerol 3-phosphate => CoA + 1,2-diisohexadecanoyl-sn-glycerol 3-phosphate  (cytosol)

156. FACOAL170(anteiso) (rxn05251), EC 6.2.1.3
   ATP + CoA + H+ + fa12 => PPi + AMP + fa12coa  (cytosol)

157. anteisoheptadecanoyl-glycerol-3-phosphate O-acyltransferase (rxn10206), EC 2.3.1.15
   Glycerol-3-phosphate + fa12coa => CoA + 1-anteisoheptadecanoyl-sn-glycerol 3-phosphate  (cytosol)

158. anteisoheptadecanoyl-1-acylglycerol-3-phosphate O-acyltransferase (rxn10215), EC 2.3.1.51
   fa12coa + 1-anteisoheptadecanoyl-sn-glycerol 3-phosphate => CoA + 1,2-dianteisoheptadecanoyl-sn-glycerol 3-phosphate  (cytosol)

159. FACOAL170(ISO) (rxn05252), EC 6.2.1.3
   ATP + CoA + H+ + fa11 => PPi + AMP + fa11coa  (cytosol)

160. isoheptadecanoyl-glycerol-3-phosphate O-acyltransferase (rxn10205), EC 2.3.1.15
   Glycerol-3-phosphate + fa11coa => CoA + 1-isoheptadecanoyl-sn-glycerol 3-phosphate  (cytosol)

161. isoheptadecanoyl-1-acylglycerol-3-phosphate O-acyltransferase (rxn10214), EC 2.3.1.51
   fa11coa + 1-isoheptadecanoyl-sn-glycerol 3-phosphate => CoA + 1,2-diisoheptadecanoyl-sn-glycerol 3-phosphate  (cytosol)

162. cysteine synthase (Thiosulfate) (rxn05733), EC 4.2.99.8, 2.5.1.47, 2.5.1.49
   H2S2O3 + O-Acetyl-L-serine + trdrd => Acetate + Sulfite + L-Cysteine + trdox  (cytosol)

163. Dinucleotide nucleotidohydrolase (rxn05763), EC 3.6.1.9
   H2O + Dinucleotide => 2 Mononucleotide  (cytosol)

164. Secondary_alcohol:NAD+ oxidoreductase (rxn05872), EC 1.1.1.1
   NADH + H+ + Ketone => NAD + Secondary alcohol  (cytosol)

165. 2-Lysophosphatidylcholine acylhydrolase (rxn05962), EC 3.1.1.5
   2 H2O + Lecithin => 2 Carboxylic acid + 2 H+ + Glycerophosphocholine  (cytosol)

166. (S)-2-Hydroxy-acid:oxygen 2-oxidoreductase (rxn05979), EC 1.1.3.15
   O2 + (S)-2-Hydroxyacid => H2O2 + 2-Oxo acid  (cytosol)

167. triacylglycerol acylhydrolase (rxn05990), EC 3.1.1.3, 3.1.1.34, 3.1.1.79
   H2O + Triglyceride => Carboxylic acid + H+ + 1,2-Diacyl-sn-glycerol  (cytosol)

168. 1,2-Diacyl-sn-glycerol acylhydrolase (rxn06218), EC 3.1.1.3
   H2O + 1,2-Diacyl-sn-glycerol => Carboxylic acid + H+ + 2-Glyceride  (cytosol)

169. acyl-[acyl-carrier-protein]:NAD+ oxidoreductase (rxn05994), EC 1.3.1.9
   NADH + H+ + trans-2,3-Dehydroacyl-[acyl-carrier protein] => NAD + Acyl-[acyl-carrier protein]  (cytosol)

170. Acyl-[acyl-carrier protein]:NADP+ oxidoreductase (A-specific) (rxn05995), EC 1.3.1.10, 1.3.1.39
   NADPH + H+ + trans-2,3-Dehydroacyl-[acyl-carrier protein] => NADP + Acyl-[acyl-carrier protein]  (cytosol)

171. NADH:ubiquinone oxidoreductase (rxn06108), EC 1.6.5.3
   NADH + H+ + Q => NAD + QH2  (cytosol)

172. rxn06285, EC 2.1.1.72
   S-Adenosyl-L-methionine + DNA adenine => S-Adenosyl-homocysteine + H+ + DNA 6-methylaminopurine  (cytosol)

173. uroporphyrinogen methyltransferase (rxn09557), EC 2.1.1.107
   2 S-Adenosyl-L-methionine + UroporphyrinogenIII <=> 2 S-Adenosyl-homocysteine + 4 H+ + Sirohydrochlorin  (cytosol)

174. sirohydrochlorin ferrochelatase (rxn12221)
   Fe2+ + Sirohydrochlorin <=> 2 H+ + Siroheme  (cytosol)

175. tRNA-uridine uracilmutase (rxn06298), EC 5.4.99.12
   tRNA uridine => tRNA pseudouridine  (cytosol)

176. alpha-L-fucoside fucohydrolase (rxn06328), EC 3.2.1.51
   H2O + alpha-L-Fucoside => Alcohol + L-Fucose  (cytosol)

177. thiol-containing-reductant:hydroperoxide oxidoreductase (rxn12013), EC 1.11.1.15
   H2O + Alcohol + R-S-S-R => 2 RSH + ROOH  (cytosol)

178. thiol-containing-reductant:hydroperoxide oxidoreductase (rxn07199), EC 1.11.1.15
   2 RSH + ROOH <=> H2O + ROH + R-S-S-R  (cytosol)

179. rxn06394, EC 3.2.1.18
   H2O + GM3 => Neu5Ac + LacCer  (cytosol)

180. 5,10-Methylenetetrahydrofolate:tRNA-UpsiC (rxn06459), EC 2.1.1.74
   5-10-Methylenetetrahydrofolate + FADH2 + tRNA UpsiC => FAD + Tetrahydrofolate + tRNA TpsiC  (cytosol)

181. tRNA-guanine:queuine tRNA-ribosyltransferase (rxn06485), EC 2.4.2.29
   Base Q + tRNA guanine => H+ + Guanine + tRNA queuine  (cytosol)

182. UDPglucose:poly(glycerol-phosphate) alpha-D-glucosyltransferase (rxn06565), EC 2.4.1.52
   UDP-glucose + (Glycerophosphate)n <=> UDP + alpha-D-Glucosylpoly(glycerol phosphate)  (cytosol)

183. GDP-L-fucose:beta-D-galactosyl-R 2-fucosyltransferase (rxn06581), EC 2.4.1.69
   GDP-L-fucose + beta-D-Galactosyl-R <=> GDP + alpha-L-Fucosyl-1,2-beta-D-galactosyl-R  (cytosol)

184. S-(2-Hydroxyacyl)glutathione hydrolase (rxn06584), EC 3.1.2.6
   H2O + S-(2-Hydroxyacyl)glutathione => GSH + 2-Hydroxy carboxylate  (cytosol)

185. Aminoacyl-tRNA aminoacylhydrolase (rxn06624), EC 3.1.1.29
   H2O + N-Substituted aminoacyl-tRNA => H+ + tRNA + N-Substituted amino acid  (cytosol)

186. 2'-Deoxyribonucleoside triphosphate:oxydized-thioredoxin (rxn06648), EC 1.17.4.2
   Ribonucleoside triphosphate + trdrd => H2O + 2'-Deoxyribonucleoside triphosphate + trdox  (cytosol)

187. UDP-N-acetyl-D-glucosamine:N-acetyl-D-glucosaminyl diphosphodolichol (rxn06709), EC 2.4.1.141
   UDP-N-acetylglucosamine + N-Acetyl-D-glucosaminyldiphosphodolichol <=> UDP + Chitobiosyldiphosphodolichol  (cytosol)

188. Biotin:apo-[acetyl-CoA:carbondioxide ligase (ADP-forming)] ligase (rxn06726), EC 6.3.4.15
   ATP + H+ + BIOT + Apo-[acetyl-CoA carboxylase] => PPi + AMP + Holo-[acetyl-CoA carboxylase]  (cytosol)

189. rxn06752, EC 3.2.1.18
   H2O + GM2 => Neu5Ac + GA2  (cytosol)

190. beta-D-Galactosyl-1,4-beta-D-glucosylceramide (rxn02495), EC 3.2.1.52
   H2O + GA2 => N-Acetyl-D-chondrosamine + LacCer  (cytosol)

191. rxn06760, EC 3.2.1.18
   H2O + GD1a => Neu5Ac + GM1  (cytosol)

192. Formate acetyltransferase-glycine (rxn06768), EC 1.97.1.4
   S-Adenosyl-L-methionine + Dihydroflavodoxin + [Formate C-acetyltransferase]-glycine <=> L-Methionine + 5'-Deoxyadenosine + Flavodoxin semiquinone + [Formate C-acetyltransferase]-glycin-2-yl radical  (cytosol)

193. Cyanoglycoside glucohydrolase (rxn06823), EC 3.2.1.21
   H2O + Cyanoglycoside => D-Glucose + Cyanohydrin  (cytosol)

194. Amylomaltase (maltohexaose) (rxn08129), EC 2.4.1.25
   Maltose + Maltohexaose <=> D-Glucose + Maltoheptaose  (cytosol)

195. Glucokinase (rxn09502), EC 2.7.1.2
   ATP + D-Glucose => ADP + beta-D-Glucose 6-phosphate  (cytosol)

196. beta-glucosidase (methyl-alpha-D-glucoside) (rxn09978), EC 3.2.1.21
   H2O + alpha-Methyl-D-glucoside <=> D-Glucose + Methanol  (cytosol)

197. beta-glucosidase (rxn09979), EC 3.2.1.21
   H2O + beta-Methylglucoside <=> D-Glucose + Methanol  (cytosol)

198. Protein-L-glutamate-O4-methyl-ester acylhydrolase (rxn06196), EC 3.1.1.61
   H2O + Protein glutamate methyl ester <=> H+ + Methanol + Protein glutamate  (cytosol)

199. S-Adenosyl-L-methionine:protein-L-glutamate O-methyltransferase (rxn06195), EC 2.1.1.80
   S-Adenosyl-L-methionine + Protein glutamate => S-Adenosyl-homocysteine + Protein glutamate methyl ester  (cytosol)

200. rxn06889, EC 1.1.1.1
   cis-3-Chloro-2-propene-1-ol => 2 H+ + cis-3-Chloroallyl aldehyde  (cytosol)

201. Formyl-L-methionyl peptide amidohydrolase (rxn06947), EC 3.5.1.88
   H2O + Formyl-L-methionyl peptide <=> Formate + H+ + Methionyl peptide  (cytosol)

202. rxn07056, EC 3.5.1.1, 3.5.1.2, 3.5.1.3, 3.5.1.4, 3.5.1.5, 3.5.1.6, 3.5.1.12, 3.5.1.19, 3.5.1.20, 3.5.1.29, 3.5.1.30, 3.5.1.35, 3.5.1.38, 3.5.1.42, 3.5.1.43, 3.5.1.44
   H2O + Amide => NH3 + Carboxylic acid  (cytosol)

203. rxn07846, EC 4.6.1.-
   2 GTP <=> 2 PPi + cdiGMP  (cytosol)

204. 3-oxoacyl-[acyl-carrier-protein] reductase (n-C12:1) (rxn07987), EC 1.1.1.100
   NADPH + H+ + 3-oxo-cis-dodec-5-enoyl-[acyl-carrier protein] => NADP + (R)-3-hydroxy-cis-dodec-5-enoyl-[acyl-carrier protein]  (cytosol)